Lipopolysaccharide biosynthesis in Clostridioides difficile 630
Subsystem of 272563.120 (emmamglass/PATHGENN), a genome-scale metabolic model of Clostridioides difficile 630. It holds 4 reactions and 4 genes.
The model file names no subsystems; reactions are grouped by the subsystem or pathway that their identifiers have in BiGG, VMH, KEGG or MetaCyc, so a group may be only a fragment of its pathway.
The model names genes by KEGG entries, such as btrh:F543_17070. These are probably homologs, not this organism's own genes.

reaction | equation | compartment | EC | gene rule | PMID
Endotoxin Synthesis (myristoyl transferase) | kdo2-lipid a + ACP ⇌ Lauroyl-KDO2-lipid IV(A) + Myristoyl-ACP | cytosol | 2.3.1.- | btrh:F543_17070 | -
Udp-2,3-Bis(3-Hydroxytetradecanoyl)Glucosamine:2,3-Bis-(3-Hydroxytetradecanoyl)-Alpha-D-Glucosaminyl-1-Phosphate 2,3-Bis(3-Hydroxytetradecanoyl)-Glucosaminyltransferase | UDP-2,3-bis(3-hydroxytetradecanoyl)glucosamine + Lipid X ⇌ Lipid A disaccharide + UDP | cytosol | 2.4.1.182 | bacc:BRDCF_p905 | -
3-Deoxy-Manno-Octulosonate-8-Phosphatase | 3-Deoxy-D-manno-octulosonate8-phosphate + H2O → Phosphate + KDO | cytosol | 3.1.3.45 | era:ERE_05920 | -
CTP:3-deoxy-D-manno-octulosonate cytidylyltransferase | CTP + KDO → CMP-KDO + PPi + H+ | cytosol | 2.7.7.38 | cmed:FE773_05215 | -

Genes: cmed:FE773_05215, btrh:F543_17070, bacc:BRDCF_p905, era:ERE_05920